One subsystem of panGardnerella_vaginalis (korem-lab/pymgpipe), a genome-scale metabolic model of Gardnerella vaginalis: 11 reactions.

1. adenylsuccinate lyase, EC 4.3.2.2
   N6-(1,2-Dicarboxyethyl)-AMP ⇌ AMP + Fumarate  (cytosol)

2. adenylosuccinate lyase, EC 4.3.2.2
   (S)-2-[5-Amino-1-(5-phospho-D-ribosyl)imidazole-4-carboxamido]succinate ⇌ 5-Amino-1-(5-Phospho-D-ribosyl)imidazole-4-carboxamide + Fumarate  (cytosol)

3. Phosphoribosylaminoimidazolecarboxamide Formyltransferase, EC 2.1.2.3
   10-Formyltetrahydrofolate + 5-Amino-1-(5-Phospho-D-ribosyl)imidazole-4-carboxamide ⇌ 5-Formamido-1-(5-phospho-D-ribosyl)imidazole-4-carboxamide + 5,6,7,8-Tetrahydrofolate  (cytosol)

4. IMP Cyclohydrolase, EC 2.1.2.3, 3.5.4.10
   Water + IMP ⇌ 5-Formamido-1-(5-phospho-D-ribosyl)imidazole-4-carboxamide  (cytosol)

5. Glutamine Phosphoribosyldiphosphate Amidotransferase, EC 2.4.2.14
   L-glutamine + Water + 5-Phospho-alpha-D-ribose 1-diphosphate → L-glutamate + Diphosphate + 5-Phospho-beta-D-ribosylamine  (cytosol)

6. phosphoribosylglycinamide synthetase
   ATP + Glycine + 5-Phospho-beta-D-ribosylamine → ADP + N1-(5-Phospho-D-ribosyl)glycinamide + proton + hydrogenphosphate  (cytosol)

7. GAR transformylase-T, EC 2.1.2, 2.1.2.-
   ATP + Formate + N1-(5-Phospho-D-ribosyl)glycinamide → ADP + N2-Formyl-N1-(5-phospho-D-ribosyl)glycinamide + proton + hydrogenphosphate  (cytosol)

8. Phosphoribosylformylglycinamidine Synthase, EC 6.3.5.3
   ATP + N2-Formyl-N1-(5-phospho-D-ribosyl)glycinamide + L-glutamine + Water → ADP + 2-(Formamido)-N1-(5-phospho-D-ribosyl)acetamidine + L-glutamate + proton + hydrogenphosphate  (cytosol)

9. phosphoribosylaminoimidazole synthase, EC 6.3.3.1
   ATP + 2-(Formamido)-N1-(5-phospho-D-ribosyl)acetamidine → ADP + 5-amino-1-(5-phospho-D-ribosyl)imidazole + 2 proton + hydrogenphosphate  (cytosol)

10. Phosphoribosylaminoimidazole carboxylase
   5-amino-1-(5-phospho-D-ribosyl)imidazole + ATP + Bicarbonate → 5-amino-1-(5-phospho-D-ribosyl)imidazole-4-carboxylate + ADP + proton + hydrogenphosphate  (cytosol)

11. phosphoribosylaminoimidazolesuccinocarboxamide synthase, EC 6.3.2.6
   5-amino-1-(5-phospho-D-ribosyl)imidazole-4-carboxylate + L-aspartate + ATP → (S)-2-[5-Amino-1-(5-phospho-D-ribosyl)imidazole-4-carboxamido]succinate + ADP + proton + hydrogenphosphate  (cytosol)

Subsystem: Purine synthesis